A KEGG organism pathway
Organism: Pseudomonas sp. UW4 (Prokaryotes > Bacteria > other Gammaproteobacteria > Pseudomonas)
Derived from the reference map by orthology, which does not show that the pathway is active here.

Reaction sequence 1
(1) beta-D-Glucose 6-phosphate => D-Glucono-1,5-lactone 6-phosphate. beta-D-Glucose 6-phosphate + NADP+ <=> D-Glucono-1,5-lactone 6-phosphate + NADPH + H+ (R02736, EC 1.1.1.363, 1.1.1.49). Catalysed by glucose-6-phosphate 1-dehydrogenase: zwf1 (PputUW4_02479), zwf2 (PputUW4_04250). Alternatively: beta-D-Glucose 6-phosphate + NAD+ <=> D-Glucono-1,5-lactone 6-phosphate + NADH + H+ (R10907, EC 1.1.1.363). Catalysed by glucose-6-phosphate 1-dehydrogenase: zwf1, zwf2.
(2) D-Glucono-1,5-lactone 6-phosphate => 6-Phospho-D-gluconate. D-Glucono-1,5-lactone 6-phosphate + H2O <=> 6-Phospho-D-gluconate (R02035, EC 3.1.1.31). Catalysed by 6-phosphogluconolactonase: pgl (PputUW4_04249); 6-phosphogluconolactonase: PputUW4_02856.
(3) 6-Phospho-D-gluconate => D-Ribulose 5-phosphate. 6-Phospho-D-gluconate + NADP+ <=> D-Ribulose 5-phosphate + CO2 + NADPH + H+ (R01528, EC 1.1.1.44). Catalysed by 6-phosphogluconate dehydrogenase: gnd (PputUW4_02478). Alternatively: 6-Phospho-D-gluconate + NAD+ <=> D-Ribulose 5-phosphate + CO2 + NADH + H+ (R10221, EC 1.1.1.343). Catalysed by 6-phosphogluconate dehydrogenase: gnd.
(4) D-Ribulose 5-phosphate <=> D-Xylulose 5-phosphate (R01529, EC 5.1.3.1). Catalysed by ribulose-phosphate 3-epimerase: rpe (PputUW4_04923).
(5) From the product of step 3: D-Ribulose 5-phosphate <=> D-Ribose 5-phosphate. D-Ribose 5-phosphate <=> D-Ribulose 5-phosphate (R01056, EC 5.3.1.6). Catalysed by ribose 5-phosphate isomerase A: rpiA (PputUW4_05177).
(6) D-Ribose 5-phosphate + D-Xylulose 5-phosphate <=> Sedoheptulose 7-phosphate + D-Glyceraldehyde 3-phosphate. Sedoheptulose 7-phosphate + D-Glyceraldehyde 3-phosphate <=> D-Ribose 5-phosphate + D-Xylulose 5-phosphate (R01641, EC 2.2.1.1). Catalysed by transketolase: tktB (PputUW4_02103), tktA (PputUW4_02104), tkt (PputUW4_05066).
(7) Sedoheptulose 7-phosphate + D-Glyceraldehyde 3-phosphate <=> D-Erythrose 4-phosphate + D-Fructose 6-phosphate (R08575, EC 2.2.1.2). Catalysed by transaldolase: tal (PputUW4_03492).
(8) D-Erythrose 4-phosphate + D-Xylulose 5-phosphate <=> D-Fructose 6-phosphate + D-Glyceraldehyde 3-phosphate. D-Fructose 6-phosphate + D-Glyceraldehyde 3-phosphate <=> D-Erythrose 4-phosphate + D-Xylulose 5-phosphate (R01067, EC 2.2.1.1). Catalysed by transketolase: tktB, tktA, tkt.
(9) D-Fructose 6-phosphate <=> alpha-D-Glucose 6-phosphate. alpha-D-Glucose 6-phosphate <=> D-Fructose 6-phosphate (R13199, EC 5.3.1.9). Catalysed by glucose-6-phosphate isomerase: pgi (PputUW4_04634).
(10) alpha-D-Glucose 6-phosphate <=> beta-D-Glucose 6-phosphate (R02739, EC 5.3.1.9). Catalysed by glucose-6-phosphate isomerase: pgi.

Reaction sequence 2
(1) Acetyl-CoA + Oxaloacetate <=> Citrate. Citrate + CoA <=> Acetyl-CoA + H2O + Oxaloacetate (R00351, EC 2.3.3.1, 2.3.3.5). Catalysed by citrate synthase: gltA (PputUW4_03806); 2-methylcitrate synthase: prpC (PputUW4_03657).
(2) Citrate => Isocitrate. Citrate <=> cis-Aconitate + H2O (R01325, EC 4.2.1.3). Catalysed by aconitate hydratase: acnA1 (PputUW4_03534); aconitate hydratase 2 / 2-methylisocitrate dehydratase: acnB (PputUW4_02915). Then: Isocitrate <=> cis-Aconitate + H2O (R01900, EC 4.2.1.3). Catalysed by aconitate hydratase: acnA1; aconitate hydratase 2 / 2-methylisocitrate dehydratase: acnB. Alternatively: Citrate <=> Isocitrate (R01324, EC 4.2.1.3). Catalysed by aconitate hydratase: acnA1; aconitate hydratase 2 / 2-methylisocitrate dehydratase: acnB.
(3) Isocitrate => 2-Oxoglutarate. Isocitrate + NADP+ <=> Oxalosuccinate + NADPH + H+ (R01899, EC 1.1.1.42). Catalysed by isocitrate dehydrogenase: icd1 (PputUW4_01821), icd2 (PputUW4_01822). Then: Oxalosuccinate <=> 2-Oxoglutarate + CO2 (R00268, EC 1.1.1.42). Catalysed by isocitrate dehydrogenase: icd1, icd2. Alternatively: Isocitrate + NADP+ <=> 2-Oxoglutarate + CO2 + NADPH + H+ (R00267, EC 1.1.1.42). Catalysed by isocitrate dehydrogenase: icd1, icd2.
(4) 2-Oxoglutarate + Enzyme N6-(lipoyl)lysine => [Dihydrolipoyllysine-residue succinyltransferase] S-succinyldihydrolipoyllysine. 2-Oxoglutarate + Thiamin diphosphate <=> 3-Carboxy-1-hydroxypropyl-ThPP + CO2 (R00621, EC 1.2.4.2). Catalysed by 2-oxoglutarate dehydrogenase E1 component: sucA (PputUW4_03801). Then: 3-Carboxy-1-hydroxypropyl-ThPP + Enzyme N6-(lipoyl)lysine <=> [Dihydrolipoyllysine-residue succinyltransferase] S-succinyldihydrolipoyllysine + Thiamin diphosphate (R03316, EC 1.2.4.2). Catalysed by 2-oxoglutarate dehydrogenase E1 component: sucA. Alternatively: 2-Oxoglutarate + Enzyme N6-(lipoyl)lysine <=> [Dihydrolipoyllysine-residue succinyltransferase] S-succinyldihydrolipoyllysine + CO2 (R01700, EC 1.2.4.2). Catalysed by 2-oxoglutarate dehydrogenase E1 component: sucA.
(5) [Dihydrolipoyllysine-residue succinyltransferase] S-succinyldihydrolipoyllysine => Succinyl-CoA + Enzyme N6-(dihydrolipoyl)lysine. Succinyl-CoA + Enzyme N6-(dihydrolipoyl)lysine <=> CoA + [Dihydrolipoyllysine-residue succinyltransferase] S-succinyldihydrolipoyllysine (R02570, EC 2.3.1.61). Catalysed by 2-oxoglutarate dehydrogenase E2 component (dihydrolipoamide succinyltransferase): sucB (PputUW4_03800).
(6) Enzyme N6-(dihydrolipoyl)lysine => Enzyme N6-(lipoyl)lysine. Enzyme N6-(dihydrolipoyl)lysine + NAD+ <=> Enzyme N6-(lipoyl)lysine + NADH + H+ (R07618, EC 1.8.1.4). Catalysed by dihydrolipoyl dehydrogenase: lpdA1 (PputUW4_02965), lpdA2 (PputUW4_03799), lpdA3 (PputUW4_05411).
(7) Succinyl-CoA <=> Succinate. ATP + Succinate + CoA <=> ADP + Orthophosphate + Succinyl-CoA (R00405, EC 6.2.1.5). Catalysed by succinyl-CoA synthetase alpha subunit: sucD (PputUW4_03797); succinyl-CoA synthetase beta subunit: sucC (PputUW4_03798). Alternatively: Succinyl-CoA + Acetate <=> Acetyl-CoA + Succinate (R10343, EC 2.8.3.18). Catalysed by succinyl-CoA:acetate CoA-transferase: cat1 (PputUW4_00103).
(8) Succinate <=> Fumarate. Quinone + Succinate <=> Hydroquinone + Fumarate (R02164, EC 1.3.5.1). Catalysed by succinate dehydrogenase flavoprotein subunit: sdhA (PputUW4_03803); succinate dehydrogenase iron-sulfur subunit: sdhB (PputUW4_03802); succinate dehydrogenase cytochrome b subunit: sdhC (PputUW4_03805); succinate dehydrogenase membrane anchor subunit: sdhD (PputUW4_03804).
(9) Fumarate <=> (S)-Malate. (S)-Malate <=> Fumarate + H2O (R01082, EC 4.2.1.2). Catalysed by fumarate hydratase, class I: PputUW4_04340; fumarate hydratase, class II: fumC (PputUW4_01343).
(10) (S)-Malate => Oxaloacetate. (S)-Malate + Quinone <=> Oxaloacetate + Hydroquinone (R00361, EC 1.1.5.4). Catalysed by malate dehydrogenase (quinone): mqo1 (PputUW4_02058), mqo2 (PputUW4_04558).

Reaction sequence 3
(1) Glycerone phosphate <=> D-Glyceraldehyde 3-phosphate. D-Glyceraldehyde 3-phosphate <=> Glycerone phosphate (R01015, EC 5.3.1.1). Catalysed by triosephosphate isomerase (TIM): tpiA (PputUW4_00702).
(2) D-Glyceraldehyde 3-phosphate <=> 3-Phospho-D-glyceroyl phosphate. D-Glyceraldehyde 3-phosphate + Orthophosphate + NAD+ <=> 3-Phospho-D-glyceroyl phosphate + NADH + H+ (R01061, EC 1.2.1.12). Catalysed by glyceraldehyde 3-phosphate dehydrogenase (phosphorylating): gap1 (PputUW4_03509), gap2 (PputUW4_04263).
(3) 3-Phospho-D-glyceroyl phosphate <=> 3-Phospho-D-glycerate. ATP + 3-Phospho-D-glycerate <=> ADP + 3-Phospho-D-glyceroyl phosphate (R01512, EC 2.7.2.3). Catalysed by phosphoglycerate kinase: pgk (PputUW4_05064).
(4) 3-Phospho-D-glycerate <=> 2-Phospho-D-glycerate. 2-Phospho-D-glycerate <=> 3-Phospho-D-glycerate (R01518, EC 5.4.2.12). Catalysed by 2,3-bisphosphoglycerate-independent phosphoglycerate mutase: gpmI (PputUW4_00276).
(5) 2-Phospho-D-glycerate <=> Phosphoenolpyruvate. 2-Phospho-D-glycerate <=> Phosphoenolpyruvate + H2O (R00658, EC 4.2.1.11). Catalysed by enolase 1/2/3: eno (PputUW4_01108).
(6) Phosphoenolpyruvate => Pyruvate. ATP + Pyruvate <=> ADP + Phosphoenolpyruvate (R00200, EC 2.7.1.40). Catalysed by pyruvate kinase: pyk1 (PputUW4_03823), pyk2 (PputUW4_04336).

Reaction sequence 4
(1) Oxaloacetate + Propanoyl-CoA <=> 2-Methylcitrate. 2-Methylcitrate + CoA <=> Propanoyl-CoA + Oxaloacetate + H2O (R00931, EC 2.3.3.5). Catalysed by 2-methylcitrate synthase: prpC.
(2) 2-Methylcitrate => 2-Methyl-trans-aconitate. 2-Methylcitrate <=> 2-Methyl-trans-aconitate + H2O (R11263, EC 4.2.1.117). Catalysed by 2-methylcitrate dehydratase (2-methyl-trans-aconitate forming): acnA2 (PputUW4_03656).
(3) 2-Methyl-trans-aconitate <=> (Z)-But-2-ene-1,2,3-tricarboxylate (R11264, EC 5.3.3.-). Catalysed by 2-methylaconitate isomerase: prpF (PputUW4_03655).
(4) (Z)-But-2-ene-1,2,3-tricarboxylate <=> (2S,3R)-3-Hydroxybutane-1,2,3-tricarboxylate. (2S,3R)-3-Hydroxybutane-1,2,3-tricarboxylate <=> (Z)-But-2-ene-1,2,3-tricarboxylate + H2O (R04425, EC 4.2.1.99). Catalysed by aconitate hydratase 2 / 2-methylisocitrate dehydratase: acnB; aconitate hydratase A / 2-methylisocitrate dehydratase: acnA1.
(5) (2S,3R)-3-Hydroxybutane-1,2,3-tricarboxylate <=> Succinate. (2S,3R)-3-Hydroxybutane-1,2,3-tricarboxylate <=> Pyruvate + Succinate (R00409, EC 4.1.3.30). Catalysed by isocitrate/methylisocitrate lyase: aceA (PputUW4_01813); methylisocitrate lyase: prpB (PputUW4_03658).
(6) Succinate <=> Fumarate. Reaction R02164 (sdhA, sdhB, sdhC, sdhD), as in step 8 of reaction sequence 2.
(7) Fumarate <=> (S)-Malate. Reaction R01082 (PputUW4_04340, fumC), as in step 9 of reaction sequence 2.
(8) (S)-Malate => Oxaloacetate. Reaction R00361 (mqo1, mqo2), as in step 10 of reaction sequence 2.

Reaction sequence 5
(1) beta-D-Glucose 6-phosphate => D-Glucono-1,5-lactone 6-phosphate. Reaction R02736 (zwf1, zwf2), as in step 1 of reaction sequence 1.
(2) D-Glucono-1,5-lactone 6-phosphate => 6-Phospho-D-gluconate. Reaction R02035 (pgl, PputUW4_02856), as in step 2 of reaction sequence 1.
(3) 6-Phospho-D-gluconate => 2-Dehydro-3-deoxy-6-phospho-D-gluconate. 6-Phospho-D-gluconate <=> 2-Dehydro-3-deoxy-6-phospho-D-gluconate + H2O (R02036, EC 4.2.1.12). Catalysed by phosphogluconate dehydratase: edd (PputUW4_04262).
(4) 2-Dehydro-3-deoxy-6-phospho-D-gluconate <=> D-Glyceraldehyde 3-phosphate + Pyruvate (R05605, EC 4.1.2.14). Catalysed by 2-dehydro-3-deoxyphosphogluconate aldolase / (4S)-4-hydroxy-2-oxoglutarate aldolase: eda (PputUW4_04248).

Reaction sequence 6
(1) Glycine + Lipoylprotein <=> [Protein]-S8-aminomethyldihydrolipoyllysine + CO2 (R03425, EC 1.4.4.2). Catalysed by glycine cleavage system P protein (glycine dehydrogenase): gcvP1 (PputUW4_04281), gcvP2 (PputUW4_05228).
(2) [Protein]-S8-aminomethyldihydrolipoyllysine + Tetrahydrofolate <=> Dihydrolipoylprotein + 5,10-Methylenetetrahydrofolate + Ammonia (R04125, EC 2.1.2.10). Catalysed by glycine cleavage system T protein (aminomethyltransferase): gcvT1 (PputUW4_04283), gcvT2 (PputUW4_05230).
(3) Dihydrolipoylprotein => Lipoylprotein. Dihydrolipoylprotein + NAD+ <=> Lipoylprotein + NADH + H+ (R03815, EC 1.8.1.4). Catalysed by dihydrolipoyl dehydrogenase: lpdA1, lpdA2, lpdA3.
(4) From the substrate of step 2: Glycine + Tetrahydrofolate => Ammonia + 5,10-Methylenetetrahydrofolate. Glycine + Tetrahydrofolate + NAD+ <=> 5,10-Methylenetetrahydrofolate + Ammonia + CO2 + NADH + H+ (R01221, EC 1.4.1.27). Catalysed by glycine cleavage system P protein (glycine dehydrogenase): gcvP1, gcvP2; dihydrolipoyl dehydrogenase: lpdA1, lpdA2, lpdA3; glycine cleavage system T protein (aminomethyltransferase): gcvT1, gcvT2; glycine cleavage system H protein: gcvH1 (PputUW4_01864), gcvH2 (PputUW4_04280), gcvH3 (PputUW4_05229).

Reaction sequence 7
(1) 3-Phospho-D-glycerate => 3-Phosphonooxypyruvate. 3-Phospho-D-glycerate + NAD+ <=> 3-Phosphonooxypyruvate + NADH + H+ (R01513, EC 1.1.1.95). Catalysed by D-3-phosphoglycerate dehydrogenase / 2-oxoglutarate reductase: serA2 (PputUW4_05182).
(2) 3-Phosphonooxypyruvate => O-Phospho-L-serine. O-Phospho-L-serine + 2-Oxoglutarate <=> 3-Phosphonooxypyruvate + L-Glutamate (R04173, EC 2.6.1.52). Catalysed by phosphoserine aminotransferase: serC (PputUW4_01359).
(3) O-Phospho-L-serine => L-Serine. O-Phospho-L-serine + H2O <=> L-Serine + Orthophosphate (R00582, EC 3.1.3.3). Catalysed by phosphoserine phosphatase: serB (PputUW4_00434); phosphoserine / homoserine phosphotransferase: thrH (PputUW4_03664).

Reaction sequence 8
(1) L-Serine => O-Acetyl-L-serine. L-Serine + Acetyl-CoA <=> O-Acetyl-L-serine + CoA (R00586, EC 2.3.1.30). Catalysed by serine O-acetyltransferase: PputUW4_00194, cysE (PputUW4_00926).
(2) O-Acetyl-L-serine + Hydrogen sulfide => L-Cysteine. O-Acetyl-L-serine + Hydrogen sulfide <=> L-Cysteine + Acetate (R00897, EC 2.5.1.47). Catalysed by cysteine synthase: PputUW4_01177, cysK (PputUW4_04003).

Reaction sequence 9 (genes listed for only part of it)
(1) CO2 + D-Ribulose 1,5-bisphosphate => 3-Phospho-D-glycerate. Reaction R00024. No gene is listed for this step.
(2) 3-Phospho-D-glycerate <=> 3-Phospho-D-glyceroyl phosphate. Reaction R01512 (pgk), as in step 3 of reaction sequence 3.
(3) 3-Phospho-D-glyceroyl phosphate <=> D-Glyceraldehyde 3-phosphate. Reaction R01061 (gap1, gap2), as in step 2 of reaction sequence 3.
(4) D-Glyceraldehyde 3-phosphate <=> Glycerone phosphate. Reaction R01015 (tpiA), as in step 1 of reaction sequence 3.
(5) D-Glyceraldehyde 3-phosphate + Glycerone phosphate <=> D-Fructose 1,6-bisphosphate. D-Fructose 1,6-bisphosphate <=> Glycerone phosphate + D-Glyceraldehyde 3-phosphate (R01068, EC 4.1.2.13). Catalysed by fructose-bisphosphate aldolase, class II: fba (PputUW4_05061).
(6) D-Fructose 1,6-bisphosphate => D-Fructose 6-phosphate. D-Fructose 1,6-bisphosphate + H2O <=> D-Fructose 6-phosphate + Orthophosphate (R00762, EC 3.1.3.11). Catalysed by fructose-1,6-bisphosphatase I: fbp (PputUW4_00292).
(7) D-Fructose 6-phosphate + D-Glyceraldehyde 3-phosphate <=> D-Erythrose 4-phosphate + D-Xylulose 5-phosphate. Reaction R01067 (tktB, tktA, tkt), as in step 8 of reaction sequence 1.
(8) D-Erythrose 4-phosphate + Glycerone phosphate => Sedoheptulose 1,7-bisphosphate. Sedoheptulose 1,7-bisphosphate <=> Glycerone phosphate + D-Erythrose 4-phosphate (R01829, EC 4.1.2.13). Catalysed by fructose-bisphosphate aldolase, class II: fba.
(9) From the product of step 7: D-Erythrose 4-phosphate + D-Fructose 6-phosphate <=> Sedoheptulose 7-phosphate + D-Glyceraldehyde 3-phosphate. Reaction R08575 (tal), as in step 7 of reaction sequence 1.
(10) From the product of step 8: Sedoheptulose 1,7-bisphosphate => Sedoheptulose 7-phosphate. Reaction R01845. No gene is listed for this step.
(11) Sedoheptulose 7-phosphate + D-Glyceraldehyde 3-phosphate <=> D-Ribose 5-phosphate + D-Xylulose 5-phosphate. Reaction R01641 (tktB, tktA, tkt), as in step 6 of reaction sequence 1.
(12) D-Ribose 5-phosphate <=> D-Ribulose 5-phosphate. Reaction R01056 (rpiA), as in step 5 of reaction sequence 1.
(13) From the product of step 11: D-Xylulose 5-phosphate <=> D-Ribulose 5-phosphate. Reaction R01529 (rpe), as in step 4 of reaction sequence 1.
(14) D-Ribulose 5-phosphate => D-Ribulose 1,5-bisphosphate. Reaction R01523. No gene is listed for this step.

Reaction sequence 10 (genes listed for only part of it)
(1) Glycine => L-Serine. 5,10-Methylenetetrahydrofolate + Glycine + H2O <=> Tetrahydrofolate + L-Serine (R00945, EC 2.1.2.1). Catalysed by glycine hydroxymethyltransferase: glyA1 (PputUW4_01863), glyA2 (PputUW4_04696), glyA3 (PputUW4_05012).
(2) L-Serine => Hydroxypyruvate. Reaction R00588. No gene is listed for this step.
(3) Hydroxypyruvate => D-Glycerate. D-Glycerate + NAD+ <=> Hydroxypyruvate + NADH + H+ (R01388, EC 1.1.1.29). Catalysed by glycerate dehydrogenase: hprA (PputUW4_04545).
(4) D-Glycerate => 2-Phospho-D-glycerate. D-Glycerate + ATP <=> 2-Phospho-D-glycerate + ADP (R08572, EC 2.7.1.165). Catalysed by glycerate 2-kinase: PputUW4_03822.
(5) 2-Phospho-D-glycerate <=> Phosphoenolpyruvate. Reaction R00658 (eno), as in step 5 of reaction sequence 3.
(6) Phosphoenolpyruvate => Oxaloacetate. Orthophosphate + Oxaloacetate <=> H2O + Phosphoenolpyruvate + CO2 (R00345, EC 4.1.1.31). Catalysed by phosphoenolpyruvate carboxylase: ppc (PputUW4_01057).
(7) Oxaloacetate <=> (S)-Malate. Reaction R00342. No gene is listed for this step.
(8) (S)-Malate => L-Malyl-CoA. Reaction R01256. No gene is listed for this step.
(9) L-Malyl-CoA <=> Glyoxylate. Reaction R00473. No gene is listed for this step.
(10) Glyoxylate => Glycine. Reaction R00588. No gene is listed for this step.

Reaction sequence 11 (genes listed for only part of it)
(1) Acetyl-CoA + Oxaloacetate <=> Citrate. Reaction R00351 (gltA, prpC), as in step 1 of reaction sequence 2.
(2) Citrate => cis-Aconitate. Reaction R01325 (acnA1, acnB), as in step 2 of reaction sequence 2.
(3) cis-Aconitate => Isocitrate. Reaction R01900 (acnA1, acnB), as in step 2 of reaction sequence 2.
(4) Isocitrate => Glyoxylate. Isocitrate <=> Succinate + Glyoxylate (R00479, EC 4.1.3.1). Catalysed by isocitrate/methylisocitrate lyase: aceA.
(5) Acetyl-CoA + Glyoxylate <=> (S)-Malate. (S)-Malate + CoA <=> Acetyl-CoA + H2O + Glyoxylate (R00472, EC 2.3.3.9). Catalysed by malate synthase: glcB (PputUW4_04990).
(6) (S)-Malate <=> Oxaloacetate. Reaction R00342. No gene is listed for this step.

Further reactions
Acetyl-CoA => Malonyl-CoA. ATP + Acetyl-CoA + HCO3- <=> ADP + Orthophosphate + Malonyl-CoA (R00742, EC 6.4.1.2). Catalysed by acetyl-CoA carboxylase, biotin carboxylase subunit: accC (PputUW4_00552); acetyl-CoA carboxylase carboxyl transferase subunit alpha: accA (PputUW4_01104); acetyl-CoA carboxylase carboxyl transferase subunit beta: accD (PputUW4_03441); acetyl-CoA carboxylase biotin carboxyl carrier protein: accB (PputUW4_00553).
3-Hydroxypropionyl-CoA => Propenoyl-CoA. 3-Hydroxypropionyl-CoA <=> Propenoyl-CoA + H2O (R03045, EC 4.2.1.17). Catalysed by 3-hydroxyacyl-CoA dehydrogenase / enoyl-CoA hydratase / 3-hydroxybutyryl-CoA epimerase: fadJ (PputUW4_03683); 3-hydroxyacyl-CoA dehydrogenase / enoyl-CoA hydratase / 3-hydroxybutyryl-CoA epimerase / enoyl-CoA isomerase: fadB (PputUW4_03523).
(S)-Methylmalonyl-CoA => (R)-Methylmalonyl-CoA. (R)-Methylmalonyl-CoA <=> (S)-Methylmalonyl-CoA (R02765, EC 5.1.99.1). Catalysed by methylmalonyl-CoA/ethylmalonyl-CoA epimerase: PputUW4_02170.
Crotonoyl-CoA <=> (S)-3-Hydroxybutanoyl-CoA. (S)-3-Hydroxybutanoyl-CoA <=> Crotonoyl-CoA + H2O (R03026, EC 4.2.1.150, 4.2.1.17). Catalysed by short-chain-enoyl-CoA hydratase: PputUW4_01741; 3-hydroxyacyl-CoA dehydrogenase / enoyl-CoA hydratase / 3-hydroxybutyryl-CoA epimerase: fadJ; 3-hydroxyacyl-CoA dehydrogenase / enoyl-CoA hydratase / 3-hydroxybutyryl-CoA epimerase / enoyl-CoA isomerase: fadB.
(S)-3-Hydroxybutanoyl-CoA <=> Acetoacetyl-CoA. (S)-3-Hydroxybutanoyl-CoA + NAD+ <=> Acetoacetyl-CoA + NADH + H+ (R01975, EC 1.1.1.35). Catalysed by 3-hydroxyacyl-CoA dehydrogenase / enoyl-CoA hydratase / 3-hydroxybutyryl-CoA epimerase: fadJ; 3-hydroxyacyl-CoA dehydrogenase / enoyl-CoA hydratase / 3-hydroxybutyryl-CoA epimerase / enoyl-CoA isomerase: fadB.
Acetoacetyl-CoA <=> Acetyl-CoA. 2 Acetyl-CoA <=> CoA + Acetoacetyl-CoA (R00238, EC 2.3.1.9). Catalysed by acetyl-CoA C-acetyltransferase: PputUW4_00575, PputUW4_01593, PputUW4_01654, PputUW4_01695, atoB (PputUW4_01994), PputUW4_02464, PputUW4_03684.
Pyruvate => Phosphoenolpyruvate. ATP + Pyruvate + H2O <=> AMP + Phosphoenolpyruvate + Orthophosphate (R00199, EC 2.7.9.2). Catalysed by pyruvate, water dikinase: ppsA (PputUW4_03653).
(R)-3-Hydroxybutanoyl-CoA <=> Crotonoyl-CoA. (R)-3-Hydroxybutanoyl-CoA <=> Crotonoyl-CoA + H2O (R03027, EC 4.2.1.55). Catalysed by 3-hydroxybutyryl-CoA dehydratase: PputUW4_04244.
(2S)-Ethylmalonyl-CoA <=> (2R)-Ethylmalonyl-CoA (R09979, EC 5.1.99.1). Catalysed by methylmalonyl-CoA/ethylmalonyl-CoA epimerase: PputUW4_02170.
Pyruvate => Oxaloacetate. ATP + Pyruvate + HCO3- <=> ADP + Orthophosphate + Oxaloacetate (R00344, EC 6.4.1.1). Catalysed by pyruvate carboxylase subunit A: pycA (PputUW4_05384); pyruvate carboxylase subunit B: pycB (PputUW4_05383).
alpha-D-Glucose => alpha-D-Glucose 6-phosphate. ATP + alpha-D-Glucose <=> ADP + alpha-D-Glucose 6-phosphate (R01786, EC 2.7.1.2). Catalysed by glucokinase: glk (PputUW4_04261).
Hydrogen peroxide => Oxygen. 2 Hydrogen peroxide <=> Oxygen + 2 H2O (R00009, EC 1.11.1.6). Catalysed by catalase: katE1 (PputUW4_00062), PputUW4_01756, cat (PputUW4_04857).
Acetyl phosphate <=> Acetyl-CoA. Acetyl-CoA + Orthophosphate <=> CoA + Acetyl phosphate (R00230, EC 2.3.1.8). Catalysed by phosphate acetyltransferase: pta (PputUW4_00798).
Acetate => Acetyl-CoA. ATP + Acetate + CoA <=> AMP + Diphosphate + Acetyl-CoA (R00235, EC 6.2.1.1). Catalysed by acetyl-CoA synthetase: PputUW4_02231, PputUW4_02462, acsA1 (PputUW4_02570), acsA2 (PputUW4_04183), acsA3 (PputUW4_04635).
10-Formyltetrahydrofolate => 5,10-Methenyltetrahydrofolate. 5,10-Methenyltetrahydrofolate + H2O <=> 10-Formyltetrahydrofolate + H+ (R01655, EC 3.5.4.9). Catalysed by methylenetetrahydrofolate dehydrogenase (NADP+) / methenyltetrahydrofolate cyclohydrolase: folD (PputUW4_01708).
5,10-Methenyltetrahydrofolate => 5,10-Methylenetetrahydrofolate. 5,10-Methylenetetrahydrofolate + NADP+ <=> 5,10-Methenyltetrahydrofolate + NADPH (R01220, EC 1.5.1.5). Catalysed by methylenetetrahydrofolate dehydrogenase (NADP+) / methenyltetrahydrofolate cyclohydrolase: folD.
5,10-Methylenetetrahydrofolate => 5-Methyltetrahydrofolate. 5-Methyltetrahydrofolate + NAD+ <=> 5,10-Methylenetetrahydrofolate + NADH + H+ (R07168, EC 1.5.1.54). Catalysed by methylenetetrahydrofolate reductase (NADH): metF (PputUW4_05079).
Propanoyl-CoA => Propenoyl-CoA. Electron-transferring flavoprotein + Propanoyl-CoA <=> Reduced electron-transferring flavoprotein + Propenoyl-CoA (R04432, EC 1.3.8.1). Catalysed by butyryl-CoA dehydrogenase: PputUW4_02465.
3-Oxopropanoate => Acetyl-CoA. 3-Oxopropanoate + CoA + NAD+ <=> Acetyl-CoA + CO2 + NADH + H+ (R00705, EC 1.2.1.18, 1.2.1.27). Catalysed by malonate-semialdehyde dehydrogenase (acetylating) / methylmalonate-semialdehyde dehydrogenase: mmsA1 (PputUW4_00601), mmsA2 (PputUW4_00607), mmsA3 (PputUW4_02230).
3-Oxopropanoate => Acetyl-CoA. 3-Oxopropanoate + CoA + NADP+ <=> Acetyl-CoA + CO2 + NADPH + H+ (R00706, EC 1.2.1.18). Catalysed by malonate-semialdehyde dehydrogenase (acetylating) / methylmalonate-semialdehyde dehydrogenase: mmsA1, mmsA2, mmsA3.
Oxaloacetate => Phosphoenolpyruvate. ATP + Oxaloacetate <=> ADP + Phosphoenolpyruvate + CO2 (R00341, EC 4.1.1.49). Catalysed by phosphoenolpyruvate carboxykinase (ATP): pckA (PputUW4_00211).
(S)-Malate <=> Pyruvate + CO2. (S)-Malate + NADP+ <=> Pyruvate + CO2 + NADPH + H+ (R00216, EC 1.1.1.40). Catalysed by malate dehydrogenase (oxaloacetate-decarboxylating)(NADP+): maeB (PputUW4_00342).
D-Ribose 5-phosphate <=> 5-Phospho-alpha-D-ribose 1-diphosphate. ATP + D-Ribose 5-phosphate <=> AMP + 5-Phospho-alpha-D-ribose 1-diphosphate (R01049, EC 2.7.6.1). Catalysed by ribose-phosphate pyrophosphokinase: prs (PputUW4_04582).
Pyruvate => Acetyl-CoA. Pyruvate + CoA + NAD+ <=> Acetyl-CoA + CO2 + NADH + H+ (R00209, EC 1.2.1.104). Catalysed by pyruvate dehydrogenase E1 component: aceE1 (PputUW4_00395), aceE2 (PputUW4_04151); dihydrolipoyl dehydrogenase: lpdA1, lpdA2, lpdA3; pyruvate dehydrogenase E2 component (dihydrolipoyllysine-residue acetyltransferase): aceF1 (PputUW4_00394), aceF2 (PputUW4_04150).
Butanoyl-CoA => Crotonoyl-CoA. Butanoyl-CoA + FAD <=> FADH2 + Crotonoyl-CoA (R01175, EC 1.3.8.1). Catalysed by butyryl-CoA dehydrogenase: PputUW4_02465.
(S)-3-Hydroxybutanoyl-CoA <=> Acetoacetyl-CoA. (S)-3-Hydroxybutanoyl-CoA + NADP+ <=> Acetoacetyl-CoA + NADPH + H+ (R01976, EC 1.1.1.157). Catalysed by 3-hydroxybutyryl-CoA dehydrogenase: PputUW4_03317.
D-Glyceraldehyde 3-phosphate => 3-Phospho-D-glycerate. D-Glyceraldehyde 3-phosphate + NADP+ + H2O <=> 3-Phospho-D-glycerate + NADPH + H+ (R01058, EC 1.2.1.9). Catalysed by glyceraldehyde-3-phosphate dehydrogenase (NADP+): PputUW4_02313.
2-Oxoglutarate => Succinyl-CoA. 2-Oxoglutarate + CoA + NAD+ <=> Succinyl-CoA + CO2 + NADH + H+ (R08549, EC 1.2.1.105). Catalysed by 2-oxoglutarate dehydrogenase E1 component: sucA; dihydrolipoyl dehydrogenase: lpdA1, lpdA2, lpdA3; 2-oxoglutarate dehydrogenase E2 component (dihydrolipoamide succinyltransferase): sucB.
alpha-D-Glucose 6-phosphate <=> beta-D-Fructose 6-phosphate (R02740, EC 5.3.1.9). Catalysed by glucose-6-phosphate isomerase: pgi.
L-Serine => Ammonia + Pyruvate. L-Serine <=> Pyruvate + Ammonia (R00220, EC 4.3.1.17, 4.3.1.19). Catalysed by L-serine dehydratase: sdaA1 (PputUW4_00833), sdaA2 (PputUW4_04282), sdaA3 (PputUW4_05041); threonine dehydratase: ilvA1 (PputUW4_02508), PputUW4_02706, ilvA2 (PputUW4_05176); L-serine/L-threonine ammonia-lyase: PputUW4_01924.
Ammonia => Carbamoyl phosphate. ATP + Ammonia + HCO3- <=> ADP + Carbamoyl phosphate + H2O (R00150, EC 2.7.2.2). Catalysed by carbamate kinase: arcC (PputUW4_04277).
Formate => CO2. Formate + NAD+ <=> H+ + CO2 + NADH (R00519, EC 1.17.1.9). Catalysed by formate dehydrogenase major subunit: PputUW4_00912, fdnG (PputUW4_02556), fdoG (PputUW4_02557); formate dehydrogenase iron-sulfur subunit: PputUW4_00913, fdoH (PputUW4_02558); formate dehydrogenase subunit delta: PputUW4_00910, PputUW4_00911; formate dehydrogenase subunit gamma: PputUW4_00914, fdoI (PputUW4_02559).
D-Gluconic acid => 6-Phospho-D-gluconate. ATP + D-Gluconic acid <=> ADP + 6-Phospho-D-gluconate (R01737, EC 2.7.1.12). Catalysed by gluconokinase: PputUW4_04225.
Formaldehyde => Formate. S-Formylglutathione + H2O <=> Formate + Glutathione (R00527, EC 3.1.2.12). Catalysed by S-formylglutathione hydrolase: fghA (PputUW4_01113).
Formaldehyde => Formate. Formaldehyde + NAD+ + H2O <=> Formate + NADH + H+ (R00604, EC 1.2.1.46). Catalysed by glutathione-independent formaldehyde dehydrogenase: fdhA (PputUW4_05006).
Formaldehyde => Formate. Glutathione + Formaldehyde <=> S-(Hydroxymethyl)glutathione (R06982, EC 4.4.1.22). Catalysed by S-(hydroxymethyl)glutathione synthase: gfa (PputUW4_02203).
Formaldehyde => Formate. S-(Hydroxymethyl)glutathione + NAD+ <=> S-Formylglutathione + NADH + H+ (R06983, EC 1.1.1.284). Catalysed by S-(hydroxymethyl)glutathione dehydrogenase / alcohol dehydrogenase: PputUW4_01112, PputUW4_02083.
Links beta-D-Glucose and D-Glucono-1,5-lactone. beta-D-Glucose + NAD+ <=> D-Glucono-1,5-lactone + NADH + H+ (R01520, EC 1.1.1.47). Catalysed by glucose 1-dehydrogenase: PputUW4_01803.
D-Glucono-1,5-lactone => D-Gluconic acid. D-Glucono-1,5-lactone + H2O <=> D-Gluconic acid (R01519, EC 3.1.1.17). Catalysed by gluconolactonase: PputUW4_03011.
Links beta-D-Glucose and D-Glucono-1,5-lactone. beta-D-Glucose + NADP+ <=> D-Glucono-1,5-lactone + NADPH + H+ (R01521, EC 1.1.1.47). Catalysed by glucose 1-dehydrogenase: PputUW4_01803.

The pathway described above: Carbon metabolism - Pseudomonas sp. UW4
KEGG pathway ppuu01200
Class: Pathway map

Modules complete in this genome
Serine biosynthesis, glycerate-3P => serine (M00020)
Cysteine biosynthesis, serine => cysteine (M00021)
Citrate cycle, first carbon oxidation, oxaloacetate => 2-oxoglutarate (M00010)
Citrate cycle, second carbon oxidation, 2-oxoglutarate => oxaloacetate (M00011)
Glycolysis, core module involving three-carbon compounds (M00002)
Pentose phosphate pathway (Pentose phosphate cycle) (M00004)
PRPP biosynthesis, ribose-5P => PRPP (M00005)
Pentose phosphate pathway, oxidative phase, glucose-6P => ribulose-5P (M00006)
Pentose phosphate pathway, non-oxidative phase, fructose-6P => ribose-5P (M00007)
Entner-Doudoroff pathway, glucose-6P => glyceraldehyde-3P + pyruvate (M00008)
Citrate cycle (TCA cycle, Krebs cycle) (M00009)
Glycine cleavage system (M00621)
Pyruvate oxidation, pyruvate => acetyl-CoA (M00307)
Methylcitrate cycle (M00982)
